Lipids in an organism or community that the file does not name
Subsystem of MR1_base (Unsaif/metabolic_modelling_advancements), a genome-scale metabolic model of an organism or community that the file does not name. It holds 4 reactions and 1 gene.
The model file names no subsystems; reactions are grouped by the subsystem or pathway that their identifiers have in BiGG, VMH, KEGG or MetaCyc, so a group may be only a fragment of its pathway.

1. Acetyl CoA C acyltransferase  decanoyl CoA, EC 2.3.1.16
   Acetyl-CoA + Decanoyl CoA <=> 3-Oxododecanoyl-CoA + CoA  (cytosol)

2. Acetyl CoA C acyltransferase  dodecanoyl CoA
   Acetyl-CoA + Dodecanoyl CoA n C120CoA <=> 3-Oxotetradecanoyl-CoA + CoA  (cytosol)

3. Acyl CoA dehydrogenase  decanoyl CoA, EC 1.1.1, 1.3.99.3
   NAD+ + Decanoyl CoA <=> Trans-Dec-2-enoyl-CoA + H+ + NADH  (cytosol)
   Genes: NP_717290.1

4. Acyl CoA dehydrogenase  dodecanoyl CoA
   NAD+ + Dodecanoyl CoA n C120CoA <=> H+ + NADH + Trans Dodec 2 enoyl CoA  (cytosol)
   Genes: NP_717290.1